One subsystem of GCA_002222615.2 (dienerlab/2026_strain_course), a genome-scale metabolic model of an organism or community that the file does not name: 6 reactions and 7 genes.

1. chorismate pyruvate-lyase (amino-accepting; anthranilate-forming), EC 4.1.3.27
   NH3 + Chorismate => Pyruvate + H+ + H2O + Anthranilate  (cytosol)
   Genes: CP022412_2_2833

2. N-(5-Phospho-D-ribosyl)anthranilate:pyrophosphate phosphoribosyl-transferase, EC 2.4.2.18
   PRPP + Anthranilate => H+ + PPi + N-5-phosphoribosyl-anthranilate  (cytosol)
   Genes: CP022412_2_2835

3. N-(5-Phospho-beta-D-ribosyl)anthranilate ketol-isomerase, EC 5.3.1.24
   N-5-phosphoribosyl-anthranilate <=> 1-(2-carboxyphenylamino)-1-deoxyribulose 5-phosphate  (cytosol)
   Genes: CP022412_2_2837

4. 1-(2-Carboxyphenylamino)-1-deoxy-D-ribulose-5-phosphate carboxy-lyase(cyclizing), EC 4.1.1.48
   H+ + 1-(2-carboxyphenylamino)-1-deoxyribulose 5-phosphate => CO2 + H2O + Indoleglycerol phosphate  (cytosol)
   Genes: CP022412_2_2836

5. L-serine hydro-lyase [adding 1-C-(indol-3-yl)glycerol 3-phosphate; L-tryptophan and glyceraldehyde-3-phosphate-forming], EC 4.2.1.20
   L-Serine + Indoleglycerol phosphate => H2O + L-Tryptophan + Glyceraldehyde3-phosphate  (cytosol)
   Genes: (CP022412_2_1814 or CP022412_2_2832) and CP022412_2_2838

6. Chorismate pyruvate-lyase (amino-accepting), EC 4.1.3.27
   L-Glutamine + Chorismate => Pyruvate + H+ + L-Glutamate + Anthranilate  (cytosol)
   Genes: CP022412_2_2833

Subsystem: L-tryptophan biosynthesis